Oxidative Phosphorylation in an organism or community that the file does not name
Subsystem of SRR9206171.asm1 (Gibbons-Lab/2021_microbiome_course_data), a genome-scale metabolic model of an organism or community that the file does not name. It holds 23 reactions and 26 genes.
The model file names no subsystems; reactions are grouped by the subsystem or pathway that their identifiers have in BiGG, VMH, KEGG or MetaCyc, so a group may be only a fragment of its pathway.

1. Calcium transport via ABC system (CA2abc), EC 3.6.3.8
   ATP [cytosol] + Calcium [extracellular space] + H2O [cytosol] => ADP [cytosol] + Calcium [cytosol] + H+ [cytosol] + Phosphate [cytosol]
   Genes: k141_0_9

2. Cytochrome oxidase bd (ubiquinol-8: 2 protons) (CYTBD)
   2 H+ [cytosol] + 0.5 O2 [cytosol] + Ubiquinol-8 [cytosol] => H2O [cytosol] + 2 H+ [extracellular space] + Ubiquinone-8 [cytosol]
   Genes: k141_0_78 or k141_34_70

3. Cytochrome oxidase bd (ubiquinol-8: 2 protons) (periplasm) (CYTBDpp)
   2 H+ [cytosol] + 0.5 O2 [cytosol] + Ubiquinol-8 [cytosol] => H2O [cytosol] + 2 H+ [periplasm] + Ubiquinone-8 [cytosol]
   Genes: k141_0_78 or (k141_0_77 and k141_0_78)

4. Glycerol-3-phosphate dehydrogenase (ubiquinone-8) (G3PD5)
   Glycerol 3-phosphate + Ubiquinone-8 => Dihydroxyacetone phosphate + Ubiquinol-8  (cytosol)
   Genes: k141_26_75

5. Hydrogenase (ubiquinone-8: 2 protons) (periplasm) (HYD1pp)
   Hydrogen [cytosol] + 2 H+ [cytosol] + Ubiquinone-8 [cytosol] => 2 H+ [periplasm] + Ubiquinol-8 [cytosol]
   Genes: k141_30_378

6. L-Lactate dehydrogenase (ubiquinone) (L_LACD2), EC 1.1.2.3
   L-Lactate + Ubiquinone-8 => Pyruvate + Ubiquinol-8  (cytosol)
   Genes: k141_36_5 and k141_36_6

7. NADH dehydrogenase (ubiquinone-8 & 3 protons) (periplasm) (NADH16pp), EC 1.6.5.3
   4 H+ [cytosol] + NADH [cytosol] + Ubiquinone-8 [cytosol] => 3 H+ [periplasm] + NAD+ [cytosol] + Ubiquinol-8 [cytosol]
   Genes: (k141_30_377 and k141_30_378 and k141_30_380 and k141_30_383 and k141_30_384 and k141_30_386) or (k141_30_377 and k141_30_378 and k141_30_379 and k141_30_380 and k141_30_382 and k141_30_383 and k141_30_384) or (k141_30_377 and k141_30_378 and k141_30_379 and k141_30_380 and k141_30_382 and k141_30_383 and k141_30_384 and k141_30_386)

8. NADH dehydrogenase (demethylmenaquinone-8 & 3 protons) (periplasm) (NADH18pp), EC 1.6.5.3
   2-Demethylmenaquinone 8 [cytosol] + 4 H+ [cytosol] + NADH [cytosol] => 2-Demethylmenaquinol 8 [cytosol] + 3 H+ [periplasm] + NAD+ [cytosol]
   Genes: (k141_30_377 and k141_30_378 and k141_30_379 and k141_30_380 and k141_30_382 and k141_30_383 and k141_30_384) or (k141_30_377 and k141_30_378 and k141_30_379 and k141_30_380 and k141_30_382 and k141_30_383 and k141_30_384 and k141_30_386)

9. NADH dehydrogenase (ubiquinone-8 ) (NADH5)
   H+ + NADH + Ubiquinone-8 => NAD+ + Ubiquinol-8  (cytosol)
   Genes: k141_30_386 or (k141_30_378 and k141_30_379 and k141_30_380 and k141_30_382 and k141_30_383 and k141_30_384 and k141_30_385)

10. NADH dehydrogenase (demethylmenaquinone-8 & 0 protons) (NADH9)
   2-Demethylmenaquinone 8 + H+ + NADH => 2-Demethylmenaquinol 8 + NAD+  (cytosol)
   Genes: (k141_30_377 and k141_30_378 and k141_30_379 and k141_30_380 and k141_30_384) or (k141_30_378 and k141_30_379 and k141_30_380 and k141_30_382 and k141_30_383 and k141_30_384 and k141_30_385)

11. NAD transhydrogenase (NADTRHD), EC 1.6.1.1, 1.6.1.2, 1.6.1.3
   NAD+ + NADPH => NADH + NADP+  (cytosol)
   Genes: k141_21_60

12. Quinol monooxygenase (Ubiquinol-8) (QMO2)
   2 O2 + Ubiquinol-8 => 2 H+ + 2 Superoxide anion + Ubiquinone-8  (cytosol)

13. Succinate dehyrdogenase (SUCD4)
   FADH2 + Ubiquinone-8 => FAD + Ubiquinol-8  (cytosol)
   Genes: k141_34_155

14. Succinate dehydrogenase (irreversible) (SUCDi)
   Ubiquinone-8 + Succinate => Fumarate + Ubiquinol-8  (cytosol)
   Genes: k141_30_296 or (k141_0_117 and k141_30_296)

15. NAD(P) transhydrogenase (periplasm) (THD2pp), EC 1.6.1.1
   2 H+ [periplasm] + NADH [cytosol] + NADP+ [cytosol] => 2 H+ [cytosol] + NAD+ [cytosol] + NADPH [cytosol]
   Genes: k141_21_60

16. Thioredoxin reductase (NADPH) (TRDR), EC 1.6.4.5, 1.8.1.9
   H+ + NADPH + Oxidized thioredoxin => NADP+ + Reduced thioredoxin  (cytosol)
   Genes: k141_30_257 or k141_30_40 or k141_34_197 or k141_47_36 or (k141_30_257 and k141_47_36)

17. Cytochrome oxidase bd (menaquinol-8: 2 protons) (periplasm) (CYTBD2pp)
   2 H+ [cytosol] + Menaquinol 8 [cytosol] + 0.5 O2 [cytosol] => H2O [cytosol] + 2 H+ [periplasm] + Menaquinone 8 [cytosol]
   Genes: (k141_0_77 and k141_0_78) or (k141_0_77 and k141_0_78 and k141_39_11)

18. Glycerol-3-phosphate dehydrogenase (menaquinone-8) (G3PD6)
   Glycerol 3-phosphate + Menaquinone 8 => Dihydroxyacetone phosphate + Menaquinol 8  (cytosol)
   Genes: k141_26_75

19. Trithionate Reductase (TTONR1pp)
   Menaquinol 8 [cytosol] + Trithionate [periplasm] => 4 H+ [cytosol] + Menaquinone 8 [cytosol] + Sulfite [periplasm] + Thiosulfate [periplasm]

20. L-Lactate dehydrogenase (menaquinone) (L_LACD3), EC 1.1.2.3
   L-Lactate + Menaquinone 8 => Menaquinol 8 + Pyruvate  (cytosol)
   Genes: k141_36_5 and k141_36_6

21. NADH dehydrogenase (menaquinone-8 & 0 protons) (NADH10)
   H+ + Menaquinone 8 + NADH => Menaquinol 8 + NAD+  (cytosol)
   Genes: (k141_30_377 and k141_30_378 and k141_30_379 and k141_30_380 and k141_30_384) or (k141_30_378 and k141_30_379 and k141_30_380 and k141_30_382 and k141_30_383 and k141_30_384 and k141_30_385)

22. NADH dehydrogenase (menaquinone-8 & 3 protons) (periplasm) (NADH17pp), EC 1.6.5.3
   4 H+ [cytosol] + Menaquinone 8 [cytosol] + NADH [cytosol] => 3 H+ [periplasm] + Menaquinol 8 [cytosol] + NAD+ [cytosol]
   Genes: (k141_30_377 and k141_30_378 and k141_30_379 and k141_30_380 and k141_30_382 and k141_30_383 and k141_30_384) or (k141_30_377 and k141_30_378 and k141_30_379 and k141_30_380 and k141_30_382 and k141_30_383 and k141_30_384 and k141_30_386)

23. NADPH Quinone Reductase (Menaquinone-8) (NADPHQR3)
   H+ + Menaquinone 8 + NADPH => Menaquinol 8 + NADP+  (cytosol)
   Genes: k141_56_8

Genes: k141_0_9, k141_0_78, k141_34_70, k141_0_77, k141_39_11, k141_26_75, k141_30_378, k141_36_5, k141_36_6, k141_30_377, k141_30_379, k141_30_380, k141_30_384, k141_30_382, k141_30_383, k141_30_385, k141_30_386, k141_56_8, k141_21_60, k141_34_155, k141_30_296, k141_0_117, k141_30_257, k141_30_40, k141_34_197, k141_47_36